One subsystem of 361854.0 (lanl/friendlyNets), a genome-scale metabolic model of Bifidobacterium parmae: 9 reactions and 12 genes.
The model file names no subsystems; reactions are grouped by the subsystem or pathway that their identifiers have in BiGG, VMH, KEGG or MetaCyc, so a group may be only a fragment of its pathway.

- ATP + Glucose-1-phosphate → ADPglucose + PPi in the cytosol. ATP:alpha-D-glucose-1-phosphate adenylyltransferase (EC 2.7.7.27), encoded by WP_101623089.1.
- H2O + Amylotriose ⇌ D-Glucose + Maltose in the cytosol. Maltodextrin glucosidase (maltotriose) (EC 2.4.1.8, 3.2.1.20), encoded by WP_243394298.1.
- Maltose + Maltotetraose ⇌ D-Glucose + Maltopentaose in the cytosol. Amylomaltase (maltotetraose) (EC 2.4.1.25, 2.4.1.8, 3.2.1.20), encoded by WP_101622568.1.
- Phosphate + Maltose ⇌ beta-D-Glucose 1-phosphate + D-Glucose in the cytosol. Maltose:phosphate 1-beta-D-glucosyltransferase (EC 2.4.1.8), encoded by WP_101621869.1.
- Maltose + Maltopentaose ⇌ Maltohexaose + D-Glucose in the cytosol. Amylomaltase (maltopentaose) (EC 2.4.1.25, 2.4.1.8, 3.2.1.20), encoded by WP_101622568.1.
- Maltose + Amylotriose ⇌ D-Glucose + Maltotetraose in the cytosol. Amylomaltase (maltotriose) (EC 2.4.1.25, 2.4.1.8, 3.2.1.20), encoded by WP_101622568.1.
- H2O + Maltose → 2 D-Glucose in the cytosol. maltose glucohydrolase (EC 3.2.1.20), encoded by WP_243394298.1 or WP_101621392.1 or WP_101622329.1.
- Maltose ⇌ TRHL in the cytosol. Maltose alpha-D-glucosylmutase (EC 5.4.99.16), encoded by WP_101622330.1.
- CELB + H2O → 2 D-Glucose in the cytosol. cellobiose glucohydrolase (EC 3.2.1.21, 3.2.1.74), encoded by WP_101622438.1 or WP_101622176.1 or WP_101622175.1 or WP_101622432.1 or WP_101622171.1.

Subsystem: Starch and sucrose metabolism